Glyoxylate and dicarboxylate metabolism in an organism or community that the file does not name
Subsystem of S99_minglc_871_04-11-2021 (andreas-wagner-uzh/community-assembly-2022), a genome-scale metabolic model of an organism or community that the file does not name. It holds 9 reactions.
The model file names no subsystems; reactions are grouped by the subsystem or pathway that their identifiers have in BiGG, VMH, KEGG or MetaCyc, so a group may be only a fragment of its pathway.

1. Hydroxypyruvate carboxy-lyase
   hpyr → CO2 + gcald  (cytosol)

2. glycine synthase
   NADH + CO2 + NH3 + H+ + 5-10-Methylenetetrahydrofolate → NAD + Glycine + Tetrahydrofolate  (cytosol)

3. rxn00682
   glx + Propionyl-CoA → L-erythro-3-Methylmalyl-CoA  (cytosol)

4. rxn03440
   L-erythro-3-Methylmalyl-CoA → H2O + Mesaconyl-CoA  (cytosol)

5. tartrate dehydrogenase
   NAD + tartr-L ⇌ NADH + H+ + Oxaloglycolate  (cytosol)

6. Oxalate:CoA ligase (AMP-forming)
   ATP + CoA + oxa → PPi + AMP + oxalcoa  (cytosol)

7. Glyoxylate:NADP+ oxidoreductase (CoA-oxalylating)
   NADP + CoA + glx ⇌ NADPH + H+ + oxalcoa  (cytosol)

8. (R,R)-Tartrate epimerase
   tartr-L ⇌ meso-Tartrate  (cytosol)

9. meso-tartrate:NAD+ oxidoreductase
   NAD + meso-Tartrate ⇌ NADH + H+ + Dihydroxyfumarate  (cytosol)